One subsystem of Path2Models BMID000000142230, a genome-scale metabolic model of Sinorhizobium meliloti (strain BL225C): 4 reactions and 8 genes.
The model assigns no subsystems; reactions are grouped by the KEGG pathway of their KEGG reaction, so a group may be only a fragment of its pathway. Arrows are two-way because the pipeline did not curate directions.

reaction | equation | compartment | EC | gene rule | PMID
dienelactone hydrolase | H2O + 3-Chloro-2-methyldienelactone ⇌ H(+) + 3-chloro-2-methyl-maleylacetate | intracellular | 3.1.1.45 | SinmeB_0376 | -
dienelactone hydrolase | H2O + 2-chloro-5-methyl-dienelactone ⇌ H(+) + 2-chloro-5-methyl-maleylacetate | intracellular | 3.1.1.-, 3.1.1.45 | SinmeB_0376 | -
Toluene,NADPH:oxogen oxidoreductase (3-hydroxylating) | H2O + 3-phenylphenol + NADP(+) ⇌ H(+) + dioxygen + NADPH + toluene | intracellular | 1.14.13.- | SinmeB_2573 | -
toluene,NADH:oxygen oxidoreductase (1,2-hydroxylating) | H(+) + NADH(2-) + dioxygen + toluene ⇌ toluene-cis-1,2-dihydrodiol + NAD(+) | intracellular | 1.14.12.11 | SinmeB_0404 or SinmeB_2356 or SinmeB_4105 or SinmeB_4106 or SinmeB_5873 or SinmeB_5874 | -

Subsystem: Toluene degradation